Nitrosococcus oceani ATCC 19707 SEED model (ModelSEED/ProjectNotebooks): Ubiquinone Biosynthesis
Organism: Nitrosococcus oceani ATCC 19707
7 reactions and 12 genes.

1. Hydroxybenzoate octaprenyltransferase (rxn03893), EC 2.5.1.-
   4-Hydroxybenzoate + Farnesylfarnesylgeraniol → PPi + 3-Octaprenyl-4-hydroxybenzoate  (cytosol)
   Genes: peg.594

2. Octaprenyl-hydroxybenzoate decarboxylase (rxn03393), EC 4.1.1.-
   H+ + 3-Octaprenyl-4-hydroxybenzoate → CO2 + 2-Octaprenylphenol  (cytosol)
   Genes: peg.1586 or peg.344

3. rxn03394, EC 1.14.13.-
   NADPH + O2 + H+ + 2-Octaprenylphenol → H2O + NADP + 2-Octaprenyl-6-hydroxyphenol  (cytosol)
   Genes: peg.1585

4. 2-octaprenyl-6-hydroxyphenol methylase (rxn03395), EC 2.1.1.64
   S-Adenosyl-L-methionine + 2-Octaprenyl-6-hydroxyphenol ⇌ S-Adenosyl-homocysteine + H+ + 2-Octaprenyl-6-methoxyphenol  (cytosol)
   Genes: peg.1536

5. 2-octaprenyl-6-methoxyphenol hydroxylase (rxn12224)
   O2 + 2-Octaprenyl-6-methoxyphenol → H2O + 2-Octaprenyl-6-methoxy-1,4-benzoquinone  (cytosol)
   Genes: peg.2285

6. rxn03397, EC 2.1.1.-
   S-Adenosyl-L-methionine + 2-Octaprenyl-6-methoxy-1,4-benzoquinone → S-Adenosyl-homocysteine + H+ + 2-Octaprenyl-3-methyl-6-methoxy-1,4-benzoquinone  (cytosol)
   Genes: peg.1027 or peg.1583 or peg.1707 or peg.2916

7. 2-Octaprenyl-3-methyl-6-methoxy-1,4-benzoquinone ,NADPH2:oxygen (rxn04139), EC 1.14.13.-
   NADPH + O2 + 2-Octaprenyl-3-methyl-6-methoxy-1,4-benzoquinone → H2O + NADP + 2-Octaprenyl-3-methyl-5-hydroxy-6-methoxy-1,4-benzoquinone  (cytosol)
   Genes: peg.1134 or peg.2342

Genes: peg.1585, peg.1134, peg.2342, peg.2285, peg.1027, peg.1583, peg.1707, peg.2916, peg.1586, peg.344, peg.594, peg.1536